Glutamate metabolism in Staphylococcus aureus A9754
Subsystem of AGORA2 Staphylococcus aureus A9754, a genome-scale metabolic model of Staphylococcus aureus A9754, version 2.01. It holds 9 reactions and 10 genes.

1. 1-pyrroline-5-carboxylate dehydrogenase, EC 1.5.1.12
   1-Pyrroline-5-carboxylate + 2 H2O + NAD+ → L-glutamate + H+ + NADH  (cytosol)
   Genes: SKAG_RS13155

2. Glutamine Synthetase, EC 6.3.1.2
   ATP + L-glutamate + Ammonium → ADP + L-glutamine + H+ + phosphate  (cytosol)
   Genes: 553590.4.360_18.peg

3. L-Glutamate:NADP+ oxidoreductase (transaminating), EC 1.4.1.13
   2 L-glutamate + NADP+ ⇌ 2-Oxoglutarate + L-glutamine + H+ + NADPH  (cytosol)
   Genes: SKAG_RS17935 and SKAG_RS17940

4. D-alanine transaminase, EC 2.6.1.21
   2-Oxoglutarate + D-alanine ⇌ D-Glutamate + Pyruvate  (cytosol)
   Genes: SKAG_RS14380

5. glutamate racemase, EC 5.1.1.3
   D-Glutamate ⇌ L-glutamate  (cytosol)
   Genes: 553590.4.196.peg

6. glutamate dehydrogenase (NAD), EC 1.4.1.4
   L-glutamate + H2O + NAD+ → 2-Oxoglutarate + H+ + NADH + Ammonium  (cytosol)
   Genes: 553590.4.2289_6.peg

7. glutamate dehydrogenase (NADP), EC 1.4.1.4
   L-glutamate + H2O + NADP+ ⇌ 2-Oxoglutarate + H+ + NADPH + Ammonium  (cytosol)
   Genes: 553590.4.2289_2.peg

8. glutamate synthase (NADH2), EC 1.4.1.13
   2-Oxoglutarate + L-glutamine + H+ + NADH → 2 L-glutamate + NAD+  (cytosol)
   Genes: 553590.4.2699_1.peg or 553590.4.2700_2.peg

9. 1-pyrroline-5-carboxylate dehydrogenase, EC 1.5.1.12
   L-Glutamate 5-semialdehyde + H2O + NAD+ → L-glutamate + 2 H+ + NADH  (cytosol)
   Genes: SKAG_RS13155

Genes: SKAG_RS14380, 553590.4.360_18.peg, 553590.4.2289_6.peg, 553590.4.2289_2.peg, SKAG_RS17935, SKAG_RS17940, 553590.4.196.peg, 553590.4.2699_1.peg, 553590.4.2700_2.peg, SKAG_RS13155